Fatty acid biosynthesis in Lachnospiraceae bacterium AD3010
Subsystem of 1410621.0 (lanl/friendlyNets), a genome-scale metabolic model of Lachnospiraceae bacterium AD3010. It holds 24 reactions and 21 genes.
The model file names no subsystems; reactions are grouped by the subsystem or pathway that their identifiers have in BiGG, VMH, KEGG or MetaCyc, so a group may be only a fragment of its pathway.

reaction | equation | compartment | EC | gene rule | PMID
rxn05334_c0: (3R)-3-Hydroxybutanoyl-[acyl-carrier-protein] hydro-lyase | (R)-3-Hydroxyoctanoyl-[acyl-carrier protein] <=> (2E)-Octenoyl-[acp] + H2O | cytosol | 2.3.1.85, 2.3.1.86, 4.2.1.58 | MCX4268300.1 or MCX4268304.1 or MCX4269682.1 | -
rxn05329_c0: (3R)-3-Hydroxybutanoyl-[acyl-carrier-protein] hydro-lyase | (R)-3-Hydroxybutanoyl-[acyl-carrier protein] <=> But-2-enoyl-[acyl-carrier protein] + H2O | cytosol | 4.2.1.58 | MCX4268300.1 or MCX4268304.1 or MCX4269682.1 | -
rxn05335_c0: (3R)-3-Hydroxypalmitoyl-[acyl-carrier-protein] hydro-lyase | HMA <=> (2E)-Tetradecenoyl-[acp] + H2O | cytosol | 2.3.1.85, 2.3.1.86, 4.2.1.59 | MCX4268300.1 or MCX4268304.1 or MCX4269682.1 | -
rxn05336_c0: (3R)-3-Hydroxypalmitoyl-[acyl-carrier-protein]:NADP+ oxidoreductase | R-3-hydroxypalmitoyl-acyl-carrierprotein- + NADP <=> 3-oxohexadecanoyl-acp + NADPH | cytosol | 1.1.1.100, 2.3.1.85, 2.3.1.86 | MCX4269685.1 or MCX4267575.1 or MCX4270073.1 or MCX4268311.1 or MCX4268308.1 | -
rxn05340_c0: (3R)-3-Hydroxydodecanoyl-[acyl-carrier-protein]:NADP+ oxidoreductase | D-3-Hydroxydodecanoyl-[acp] + NADP <=> NADPH + 3-oxododecanoyl-acp | cytosol | 1.1.1.100, 2.3.1.85, 2.3.1.86 | MCX4269685.1 or MCX4267575.1 or MCX4270073.1 or MCX4268311.1 or MCX4268308.1 | -
rxn05338_c0: (3R)-3-Hydroxydecanoyl-[acyl-carrier-protein]:NADP+ oxidoreductase | (R)-3-Hydroxydecanoyl-[acyl-carrier protein] + NADP <=> 3-oxodecanoyl-acp + NADPH + H+ | cytosol | 1.1.1.100, 2.3.1.85, 2.3.1.86 | MCX4269685.1 or MCX4267575.1 or MCX4270073.1 or MCX4268311.1 or MCX4268308.1 | -
rxn05337_c0: (3R)-3-Hydroxyhexanoyl-[acyl-carrier-protein]:NADP+ oxidoreductase | D-3-Hydroxyhexanoyl-[acp] + NADP <=> NADPH + 3-Oxohexanoyl-[acp] | cytosol | 1.1.1.100, 2.3.1.85, 2.3.1.86 | MCX4269685.1 or MCX4267575.1 or MCX4270073.1 or MCX4268311.1 or MCX4268308.1 | -
rxn05330_c0: (3R)-3-Hydroxybutanoyl-[acyl-carrier-protein] hydro-lyase | D-3-Hydroxyhexanoyl-[acp] <=> (2E)-Hexenoyl-[acp] + H2O | cytosol | 2.3.1.85, 2.3.1.86, 4.2.1.58 | MCX4268300.1 or MCX4268304.1 or MCX4269682.1 | -
rxn05339_c0: (3R)-3-Hydroxybutanoyl-[acyl-carrier protein]:NADP+ oxidoreductase | NADP + (R)-3-Hydroxybutanoyl-[acyl-carrier protein] <=> NADPH + Acetoacetyl-ACP | cytosol | 1.1.1.100, 2.3.1.85, 2.3.1.86 | MCX4269685.1 or MCX4267575.1 or MCX4270073.1 or MCX4268311.1 or MCX4268308.1 | -
rxn00947_c0: Palmitate:CoA ligase (AMP-forming) | ATP + CoA + Palmitate => Palmitoyl-CoA + PPi + AMP + H+ | cytosol | 6.2.1.3 | MCX4267522.1 or MCX4267972.1 or MCX4268298.1 or MCX4270064.1 | -
rxn05342_c0: (3R)-3-Hydroxytetradecanoyl-[acyl-carrier-protein]:NADP+ oxidoreductase | NADP + HMA <=> NADPH + 3-oxotetradecanoyl-acp | cytosol | 1.1.1.100, 2.3.1.85, 2.3.1.86 | MCX4269685.1 or MCX4267575.1 or MCX4270073.1 or MCX4268311.1 or MCX4268308.1 | -
rxn05331_c0: (3R)-3-Hydroxybutanoyl-[acyl-carrier-protein] hydro-lyase | D-3-Hydroxydodecanoyl-[acp] <=> (2E)-Dodecenoyl-[acp] + H2O | cytosol | 2.3.1.85, 2.3.1.86, 4.2.1.58 | MCX4268300.1 or MCX4268304.1 or MCX4269682.1 | -
rxn00533_c0: Acetyl-CoA:carbon-dioxide ligase (ADP-forming) | ATP + Acetyl-CoA + H2CO3 => ADP + Phosphate + H+ + Malonyl-CoA | cytosol | 6.4.1.2 | MCX4269263.1 or MCX4269265.1 or MCX4269680.1 or MCX4269263.1 | -
rxn05465_c0: Malonyl-CoA:[acyl-carrier-protein] S-malonyltransferase | H+ + Malonyl-CoA + ACP <=> CoA + Malonyl-acyl-carrierprotein- | cytosol | 2.3.1.39, 2.3.1.85, 2.3.1.86 | MCX4269686.1 or MCX4267971.1 or MCX4269687.1 or MCX4269510.1 | -
rxn05346_c0: butyryl-[acyl-carrier protein]:malonyl-[acyl-carrier-protein] C-acyltransferase (decarboxylating) | Butyryl-ACP + Malonyl-acyl-carrierprotein- => 3-Oxohexanoyl-[acp] + CO2 + ACP | cytosol | 2.3.1.179, 2.3.1.180, 2.3.1.41 | MCX4269684.1 | -
rxn05349_c0: acetyl-CoA:[acyl-carrier-protein] S-acetyltransferase | Acetyl-CoA + ACP <=> CoA + Acetyl-ACP | cytosol | 2.3.1.179, 2.3.1.180, 2.3.1.38 | MCX4267971.1 or MCX4269687.1 or MCX4269510.1 | -
rxn05347_c0: Acyl-[acyl-carrier-protein]:malonyl-[acyl-carrier-protein] C-acyltransferase (decarboxylating) | Acetyl-ACP + Malonyl-acyl-carrierprotein- => CO2 + Acetoacetyl-ACP + ACP | cytosol | 2.3.1.179, 2.3.1.180, 2.3.1.41 | MCX4269684.1 | -
rxn05350_c0: hexanoyl-[acyl-carrier protein]:malonyl-[acyl-carrier-protein] C-acyltransferase (decarboxylating) | Hexanoyl-ACP + H+ + Malonyl-acyl-carrierprotein- => 3-oxooctanoyl-acp + CO2 + ACP | cytosol | 2.3.1.179, 2.3.1.180, 2.3.1.41 | MCX4269684.1 | -
rxn05341_c0: (3R)-3-Hydroxyoctanoyl-[acyl-carrier-protein]:NADP+ oxidoreductase | NADP + (R)-3-Hydroxyoctanoyl-[acyl-carrier protein] <=> NADPH + H+ + 3-oxooctanoyl-acp | cytosol | 1.1.1.100, 2.3.1.85, 2.3.1.86 | MCX4269685.1 or MCX4267575.1 or MCX4270073.1 or MCX4268311.1 or MCX4268308.1 | -
rxn08766_c0: FabH | Acetyl-CoA + Malonyl-acyl-carrierprotein- => Acetoacetyl-ACP + CoA + CO2 | cytosol | 2.3.1.180 | MCX4270337.1 | -
rxn05348_c0: Decanoyl-[acyl-carrier protein]:malonyl-[acyl-carrier-protein] C-acyltransferase (decarboxylating) | Decanoyl-ACP + Malonyl-acyl-carrierprotein- => 3-oxododecanoyl-acp + CO2 + ACP | cytosol | 2.3.1.179, 2.3.1.180, 2.3.1.41 | MCX4269684.1 | -
rxn05345_c0: dodecanoyl-[acyl-carrier-protein]:malonyl-[acyl-carrier-protein] C-acyltransferase (decarboxylating) | Dodecanoyl-ACP + Malonyl-acyl-carrierprotein- => 3-oxotetradecanoyl-acp + CO2 + ACP | cytosol | 2.3.1.179, 2.3.1.180, 2.3.1.41 | MCX4269684.1 | -
rxn05344_c0: Tetradecanoyl-[acyl-carrier protein]:malonyl-[acyl-carrier-protein] C-acyltransferase (decarboxylating) | Myristoyl-ACP + Malonyl-acyl-carrierprotein- => CO2 + 3-oxohexadecanoyl-acp + ACP | cytosol | 2.3.1.179, 2.3.1.180, 2.3.1.41 | MCX4269684.1 | -
rxn05343_c0: Octanoyl-[acyl-carrier protein]:malonyl-[acyl-carrier-protein] C-acyltransferase (decarboxylating) | Octanoyl-ACP + Malonyl-acyl-carrierprotein- => CO2 + 3-oxodecanoyl-acp + ACP | cytosol | 2.3.1.179, 2.3.1.180, 2.3.1.41 | MCX4269684.1 | -